SRR9275122.asm1 (Gibbons-Lab/2021_microbiome_course_data): Stickland Reaction
Organism: an organism or community that the file does not name
3 reactions and 2 genes.
The model file names no subsystems; reactions are grouped by the subsystem or pathway that their identifiers have in BiGG, VMH, KEGG or MetaCyc, so a group may be only a fragment of its pathway.

reaction | equation | compartment | EC | gene rule | PMID
ILETA2: Branched-chain-amino-acid transaminase | (S)-3-Methyl-2-oxopentanoate + L-Glutamate ⇌ 2-Oxoglutarate + L-Isoleucine | cytosol | - | k141_91_4 | -
OIVD2E | (S)-3-Methyl-2-oxopentanoate + Coenzyme A + 4 H+ + Nicotinamide adenine dinucleotide → CO2 + 2-methylbutanoyl-CoA + Nicotinamide adenine dinucleotide - reduced | cytosol | - | - | -
VOR2bE | 3-Methyl-2-oxobutanoate + Coenzyme A + Oxidized ferredoxin → CO2 + Reduced ferredoxin + H+ + Isobutyryl-CoA | cytosol | - | k141_548_15 | -